L-cysteine degradation II in an organism or community that the file does not name
Subsystem of C_comes_ATCC27758 (cumbof/muODE), a genome-scale metabolic model of an organism or community that the file does not name. It holds 7 reactions and 2 genes.

- H2O + Cystathionine -> NH3 + 2-Oxobutyrate + L-Cysteine in the cytosol. L-cystathionine cysteine-lyase (deaminating; 2-oxobutanoate-forming) (EC 4.4.1.1, 4.4.1.28), encoded by NZ_DS499513_1_34 or NZ_DS499550_1_125.
- H2O + L-Cysteine -> Pyruvate + H+ + NH3 + H2S in the cytosol. L-Cysteine hydrogen-sulfide-lyase (deaminating; pyruvate-forming) (EC 4.4.1.1, 4.4.1.28), encoded by NZ_DS499513_1_34 or NZ_DS499550_1_125.
- H2O + L-Cystine <-> Pyruvate + NH3 + Thiocysteine in the cytosol. L-Cystine L-Cysteine-lyase (deaminating) (EC 4.4.1.1, 4.4.1.28), encoded by NZ_DS499513_1_34 or NZ_DS499550_1_125.
- H2O + Selenomethionine <-> NH3 + 2-Oxobutyrate + Methaneselenol in the cytosol. Selenomethionine methanethiol-lyase (deaminating) (EC 4.4.1.11), encoded by NZ_DS499513_1_34 or NZ_DS499550_1_125.
- H2O + Selenocystathionine <-> NH3 + 2-Oxobutyrate + Selenocysteine in the cytosol. Selenocystathionine Lysteine-lyase (deaminating) (EC 4.4.1.1, 4.4.1.28), encoded by NZ_DS499513_1_34 or NZ_DS499550_1_125.
- H2O + 2-Aminobut-2-enoate -> NH3 + 2-Oxobutyrate in the cytosol. 2-Aminobut-2-enoate aminohydrolase (spontaneous) (EC 4.4.1.11), encoded by NZ_DS499513_1_34 or NZ_DS499550_1_125.
- H2O + 2-iminiopropanoate -> Pyruvate + NH3 in the cytosol. 2-iminopropanoate deaminase (EC 3.5.99.10), no gene assigned.

Genes: NZ_DS499513_1_34, NZ_DS499550_1_125